One subsystem of iCAC490 (Fxe/biomodels), a genome-scale metabolic model of Clostridium acetobutylicum ATCC 824: 9 reactions and 6 genes.

1. 5-methyltetrahydrofolate:ferredoxin oxidoreductase, EC 1.5.7.1
   2 H+ + Reduced ferredoxin + 5,10-Methylenetetrahydrofolate <=> Oxidized ferredoxin + 5-Methyltetrahydrofolate  (cytoplasm)
   Genes: Unassigned

2. 5,10-Methylenetetrahydrofolate:dUMP C-methyltransferase, EC 2.1.1.45
   5,10-Methylenetetrahydrofolate + dUMP <=> dTMP + Dihydrofolate  (cytoplasm)
   Genes: CAC3003

3. S-Aminomethyldihydrolipoylprotein:(6S)-tetrahydrofolate, EC 2.1.2.10
   H+ + 5-Formyltetrahydrofolate <=> H2O + 5,10-Methenyltetrahydrofolate  (cytoplasm)
   Genes: Unassigned

4. 5,10-Methenyltetrahydrofolate 5-hydrolase (decyclizing), EC 3.5.4.9, 6.3.4.3
   H2O + 5,10-Methenyltetrahydrofolate <=> H+ + 10-Formyltetrahydrofolate  (cytoplasm)
   Genes: CAC2083|CAC3201

5. 10-Formyltetrahydrofolate:5'-phosphoribosylglycinamide, EC 2.1.2.2
   10-Formyltetrahydrofolate + 5'-Phosphoribosylglycinamide => Tetrahydrofolate + 5'-Phosphoribosyl-N-formylglycinamide  (cytoplasm)
   Genes: CAC1394

6. 10-Formyltetrahydrofolate:5'-phosphoribosyl-5-amino-4-, EC 2.1.2.3
   10-Formyltetrahydrofolate + 1-(5'-Phosphoribosyl)-5-amino-4-imidazolecarboxamide <=> 0.16 H+ + Tetrahydrofolate + 1-(5'-Phosphoribosyl)-5-formamido-4-imidazolecarboxamide  (cytoplasm)
   Genes: CAC1395

7. S-adenosyl-L-methionine:sarcosine N-methyltransferase
   5-Formyltetrahydrofolate <=> 10-Formyltetrahydrofolate  (cytoplasm)
   Genes: Unassigned

8. NaN, EC 2.1.2.2
   H2O + 5,10-Methenyltetrahydrofolate + 5'-Phosphoribosylglycinamide => H+ + Tetrahydrofolate + 5'-Phosphoribosyl-N-formylglycinamide  (cytoplasm)
   Genes: CAC1394

9. 5-Formyltetrahydrofolate cyclo-ligase (ADP-forming), EC 6.3.3.2
   ATP + 0.48 H+ + 5-Formyltetrahydrofolate => ADP + Orthophosphate + 5,10-Methenyltetrahydrofolate  (cytoplasm)
   Genes: CAC1090

Subsystem: One carbon pool by folate